Serinicoccus-marinus (paromita98/RECONSTRUCTION-OF-GENOME-SCALE-METABOLIC-MODEL): 2-aminophenol degradation
Organism: Serinicoccus marinus
5 reactions and 3 genes.

1. 4-Oxalocrotonate carboxy-lyase (rxn01894_c0), EC 4.1.1.77
   H+ + 4-Oxalocrotonate => CO2 + Oxopent-4-enoate  (cytosol)

2. 2-Aminomuconate semialdehyde:NAD+ 6-oxidoreductase (rxn02744_c0), EC 1.2.1.32
   H2O + NAD + 2-Aminomuconate semialdehyde <=> 3 H+ + NADH + o-Aminomuconate  (cytosol)
   Genes: NZ_CP043808_1_1169361_1170830 or NZ_CP043808_1_118586_117198 or NZ_CP043808_1_1243224_1244651

3. 2-hydroxy-5-methyl-cis,cis-muconic semialdehyde:NAD+ 6-oxidoreductase (rxn03654_c0), EC 1.2.1.32
   H2O + NAD + 2-Hydroxy-5-methyl-cis,cis-muconic semialdehyde <=> 2 H+ + NADH + 2-Hydroxy-5-methyl-cis,cis-muconate  (cytosol)
   Genes: NZ_CP043808_1_1169361_1170830 or NZ_CP043808_1_118586_117198 or NZ_CP043808_1_1243224_1244651

4. 2-Oxo-5-methyl-cis-muconate carboxy-lyase (rxn03675_c0), EC 4.1.1.77
   H+ + 2-Oxo-5-methyl-cis-muconate => CO2 + 2-Hydroxy-cis-hex-2,4-dienoate  (cytosol)

5. 4-oxalocrotonate carboxy-lyase (rxn18926_c0), EC 4.1.1.77
   H+ + (2Z)-5-oxohex-2-enedioate => CO2 + 2-keto-4-pentenoate  (cytosol)